Phosphate and sulfur in an organism or community that the file does not name
Subsystem of SRR9275538.asm1 (Gibbons-Lab/2021_microbiome_course_data), a genome-scale metabolic model of an organism or community that the file does not name. It holds 3 reactions.
The model file names no subsystems; reactions are grouped by the subsystem or pathway that their identifiers have in BiGG, VMH, KEGG or MetaCyc, so a group may be only a fragment of its pathway.

reaction | equation | compartment | EC | gene rule | PMID
FMN dependent monooxygenase  hexanesulfonate | Flavin mononucleotide reduced C17H21N4O9P + Hexanesulfonate + O2 => FMN C17H19N4O9P + H2O + H+ + Hexanal + Sulfite | cytosol | - | - | -
Sulfite reductase  NADPH2 | 3 H2O + Hydrogen sulfide + 3 Nicotinamide adenine dinucleotide phosphate <=> 5 H+ + 3 Nicotinamide adenine dinucleotide phosphate - reduced + Sulfite | cytosol | 1.8.1.2 | - | -
FMN dependent monooxygenase  taurine | Flavin mononucleotide reduced C17H21N4O9P + O2 + Taurine => Aminoacetaldehyde C2H5NO + FMN C17H19N4O9P + H2O + H+ + Sulfite | cytosol | - | - | -